Tryptophan metabolism in Bacteroides fragilis YCH46
Subsystem of 295405.11 (emmamglass/PATHGENN), a genome-scale metabolic model of Bacteroides fragilis YCH46. It holds 7 reactions and 5 genes.
The model file names no subsystems; reactions are grouped by the subsystem or pathway that their identifiers have in BiGG, VMH, KEGG or MetaCyc, so a group may be only a fragment of its pathway.
Gene identifiers with a prefix, such as roo:G5S37_31135, appear to be sequence matches in KEGG and can belong to other species.

1. Arylformamidase, EC 3.5.1.9
   N-Formylkynurenine + H2O <-> Formate + L-Kynurenine + H+  (cytosol)
   Genes: roo:G5S37_31135

2. Aryl-formylamine amidohydrolase, EC 3.5.1.9
   5-Hydroxy-N-formylkynurenine + H2O <-> 5-Hydroxykynurenine + Formate + H+  (cytosol)
   Genes: roo:G5S37_31135

3. N-Formylanthranilate amidohydrolase, EC 3.5.1.9
   Formylanthranilate + H2O <-> Anthranilate + Formate + H+  (cytosol)
   Genes: roo:G5S37_31135

4. Indole Acetamide Hydrolase, EC 3.5.1.4
   Indole-3-acetamide + H2O -> Indoleacetate + NH3  (cytosol)
   Genes: lagg:B0E33_10030 or vei:Veis_0353

5. Indole-3-acetaldehyde:NAD+ oxidoreductase, EC 1.2.1.3
   Indoleacetaldehyde + H2O + NAD <-> NADH + 2 H+ + Indoleacetate  (cytosol)
   Genes: sld:T261_0279

6. 5-Hydroxyindoleacetaldehyde:NAD+ oxidoreductase, EC 1.2.1.3
   5-Hydroxyindoleacetaldehyde + H2O + NAD <-> 5-Hydroxyindoleacetate + NADH + 2 H+  (cytosol)
   Genes: sld:T261_0279

7. Hydorogen-peroxide:hydrogen-peroxide oxidoreductase, EC 1.11.1.21, 1.11.1.6
   2 3-Hydroxyanthranilate + 4 O2 -> 2 O2- + Cinnavalininate + 2 H2O2 + 2 H+  (cytosol)
   Genes: bfr:BF1245

Genes: roo:G5S37_31135, lagg:B0E33_10030, vei:Veis_0353, sld:T261_0279, bfr:BF1245